EMBL GEMs Ruminococcus torques ATCC 27756, a genome-scale metabolic model of Ruminococcus torques ATCC 27756: subsystems with one or two reactions
The model file names no subsystems; reactions are grouped by the subsystem or pathway that their identifiers have in BiGG, VMH, KEGG or MetaCyc, so a group may be only a fragment of its pathway.

Tyrosine metabolism
- 5-Carboxymethyl-2-hydroxymuconate → 5-Carboxy-2-oxohept-3-enedioate in the cytosol. 5 carboxymethyl 2 hydroxymuconate delta isomerase (EC 5.3.3.10), no gene assigned.
- H+ + 5-Carboxy-2-oxohept-3-enedioate → CO2 + 2-Hydroxyhepta-2-4-dienedioate in the cytosol. 5 carboxy 2 oxohept 3 enedioate decarboxylation, no gene assigned.

Pentose and glucuronate interconversions
- 2 H2O + Alpha-L-Arabinan (3 subunits) → 3 L-Arabinose in the extracellular space. Alpha-N-arabinofuranosidase, encoded by WP_004846717.1.

Nucleotides
- DAMP + DATP ⇌ 2 DADP in the cytosol. Adenylate kinase (d form), encoded by WP_044929484.1.

Coenzymes and prosthetic groups
- 5-amino-1-(5-phospho-D-ribosyl)imidazole + H2O → 4-Amino-5-hydroxymethyl-2-methylpyrimidine + Glycolaldehyde + 0.5 O2 + Phosphate in the cytosol. 4 amino 5 hydroxymethyl 2 methylpyrimidine synthetase, no gene assigned.

IMP Biosynthesis
- 5-amino-1-(5-phospho-D-ribosyl)imidazole + CO2 ⇌ 5-amino-1-(5-phospho-D-ribosyl)imidazole-4-carboxylate + H+ in the cytosol. Phosphoribosylaminoimidazole carboxylase (EC 4.1.1.21), no gene assigned.

Glycerolipid metabolism
- D-Glyceraldehyde + H+ + NADPH → Glycerol + NADP+ in the cytosol. Alcohol dehydrogenase  glycerol  NADP (EC 1.1.1.72), encoded by WP_004846491.1.

Tryptophan metabolism
- H2O + NAD+ + Indole 3 acetaldehyde → 2 H+ + NADH + Indole 3 acetate in the cytosol. Aldehyde dehydrogenase (indole-3-acetaldehyde, NAD) (EC 1.2.1.3), no gene assigned.
- 2-Oxoglutarate + L-Tryptophan ⇌ L-Glutamate + Indolepyruvate in the cytosol. Tryptophan transaminase (EC 2.6.1.27), encoded by WP_004848534.1.

Nitrogen metabolism
- Allantoin + H2O → Allantoate + H+ in the cytosol. Allantoinase (EC 3.5.2.5), encoded by WP_004845444.1.
- 2 H+ + H2O + (-)-Ureidoglycolate → CO2 + Glyoxylate + 2 Ammonium in the cytosol. Ureidoglycolate hydrolase (EC 3.5.3.19), no gene assigned.

Phenylalanine, tyrosine and tryptophan biosynthesis
- Chorismate + Ammonium → Anthranilate + H+ + H2O + Pyruvate in the cytosol. Anthranilate synthase 2 (EC 4.1.3.27), encoded by WP_004845422.1 and WP_004845423.1.

ATP-driven transport
- ATP [cytosol] + H2O [cytosol] + L-Arginine [extracellular space] → ADP [cytosol] + L-Arginine [cytosol] + H+ [cytosol] + Phosphate [cytosol]. L-arginine transport via ABC system (EC 3.6.3.21), encoded by WP_004845924.1 and WP_004845925.1 and WP_009242550.1.

Aromatic Compound degradation
- ATP + CoA + 4 H+ + Benzoate → AMP + Diphosphate + Benzoyl-CoA in the cytosol. Benzoate CoA ligase (EC 6.2.1.25), no gene assigned.
- CoA + 4 H+ + O-Succinylbenzoyl-CoA ⇌ Succinyl-CoA + Benzoyl-CoA in the cytosol. Benzoylsuccinyl-CoA thiolase, no gene assigned.

Glycine, serine and threonine metabolism
- Betaine aldehyde + H2O + NAD+ → Glycine betaine + 2 H+ + NADH in the cytosol. Betaine-aldehyde dehydrogenase (EC 1.2.1.8), no gene assigned.

Alternate Carbon and Nitrogen source, Amines and Polyamines Metabolism
- Betaine aldehyde + H2O + NADP+ → Glycine betaine + 2 H+ + NADPH in the cytosol. Betaine-aldehyde dehydrogenase (EC 1.2.1.8), no gene assigned.

Other Amino Acid Metabolism
- Choline + NAD+ → Betaine aldehyde + H+ + NADH in the cytosol. Choline dehydrogenase (EC 1.1.1.1), encoded by WP_004846030.1.

Other function
- Choline + FAD → Betaine aldehyde + FADH2 in the cytosol. Choline dehydrogenase  FAD dependent (EC 1.1.99.1), encoded by WP_004847618.1.

Pyrimidine metabolism
- DCMP + H+ + H2O ⇌ DUMP + Ammonium in the cytosol. DCMP deaminase (EC 3.5.4.12), encoded by WP_004847224.1.
- ITP + Uridine → H+ + IDP + UMP in the cytosol. Uridine kinase (ITP:Uridine) (EC 2.7.1.48), encoded by WP_004846228.1.

Secondary transporters
- 2-Dehydro-3-deoxy-D-gluconate [extracellular space] + H+ [extracellular space] ⇌ 2-Dehydro-3-deoxy-D-gluconate [cytosol] + H+ [cytosol]. 2-dehydro-3-deoxy-D-gluconate transport via proton symport, reversible, no gene assigned.
- H+ [extracellular space] + D-Sorbitol [extracellular space] → H+ [cytosol] + D-Sorbitol [cytosol]. D sorbitol transport in via proton symport, encoded by WP_004847615.1.

Folate biosynthesis
- Dihydroneopterin → Glycolaldehyde + 2 Amino 4 hydroxy 6 hydroxymethyl 7 8 dihydropteridine in the cytosol. Dihydroneopterin aldolase, encoded by WP_004845536.1.
- 4-Aminobenzoate + 2 Amino 4 hydroxy 6 hydroxymethyl 7 8 dihydropteridine → Dihydropteroate + H2O in the cytosol. Dihydropteroate synthase, encoded by WP_004845535.1.

Riboflavin metabolism
- GTP + 3 H2O → Formate + 2 H+ + Diphosphate + 2 5 Diamino 6 hydroxy 4 5 phosphoribosylamino pyrimidine in the cytosol. GTP cyclohydrolase II, encoded by WP_004844979.1.
- H+ + H2O + 2 5 Diamino 6 hydroxy 4 5 phosphoribosylamino pyrimidine → 5-Amino-6-(5'-phosphoribosylamino)uracil + Ammonium in the cytosol. Diaminohydroxyphosphoribosylaminopyrimidine deaminase, encoded by WP_009319981.1.

Polyprenyl Metabolism
- Farnesyl diphosphate + 7 Isopentenyl diphosphate → 7 Diphosphate + All trans Decaprenyl diphosphate in the cytosol. Decaprenyl synthase (EC 2.5.1.91), encoded by WP_004846276.1.
- Isopentenyl diphosphate + All trans Decaprenyl diphosphate → Diphosphate + Undecaprenyl diphosphate in the cytosol. Undecaprenyl-diphosphate synthase, encoded by WP_004846276.1.

Fatty acid synthesis
- 3 H+ + Malonyl-[acyl-carrier protein] + 2 NADPH + Octadecanoyl-ACP (n-C18:0ACP) → Acyl carrier protein + CO2 + H2O + 2 NADP+ + Eicosanoyl-ACP (n-C20:0) in the cytosol. Fatty acid biosynthesis (n-C20:0), no gene assigned.

Fructose and mannose metabolism
- D-Fructose 1-phosphate ⇌ Dihydroxyacetone phosphate + D-Glyceraldehyde in the cytosol. D Fructose 1 phosphate D glyceraldehyde 3 phosphate lyase (EC 4.1.2.13), encoded by WP_004847590.1.
- NAD+ + D-Sorbitol → D-Fructose + H+ + NADH in the cytosol. D sorbitol dehydrogenase  D fructose producing (EC 1.1.1.15), encoded by WP_004846494.1.

Galactose metabolism
- Alpha-D-Galactose 1-phosphate + H+ + UTP ⇌ Diphosphate + UDPgalactose in the cytosol. Galactose 1 phosphate uridylyltransferase (EC 2.7.7.64), encoded by WP_004845758.1.

Glutamate metabolism
- ATP + L-Glutamate + Ammonium → ADP + L-Glutamine + H+ + Phosphate in the cytosol. Glutamine synthetase (EC 6.3.1.2), encoded by WP_004845337.1 or WP_004845342.1.
- L-Glutamate + H2O + NADP+ ⇌ 2-Oxoglutarate + H+ + NADPH + Ammonium in the cytosol. Glutamate dehydrogenase (NADP) (EC 1.4.1.4), encoded by WP_004844947.1.

Glyoxylate Metabolism
- ATP + (R)-Glycerate → 3-Phospho-D-glycerate + ADP + H+ in the cytosol. Glycerate kinase (EC 2.7.1.31), encoded by WP_009242510.1.

Calvin cycle/Pentose phosphate pathway
- (R)-S-Lactoylglutathione ⇌ Reduced glutathione + Methylglyoxal in the cytosol. Glyoxalase I; Ni-dependent (EC 4.4.1.5), encoded by WP_009242305.1.

Glutathione metabolism
- 2 Reduced glutathione + Hydrogen peroxide → Oxidized glutathione + 2 H2O in the cytosol. Glutathione peridoxase (EC 1.11.1.9), encoded by WP_004845583.1.

Nitrite metabolism
- 2 H+ + NADH + Hydroxylamine → H2O + NAD+ + Ammonium in the cytosol. Hydroxylamine reductase (EC 1.7.99.1), encoded by WP_004847357.1.

Butanoate metabolism
- CO2 + H2O ⇌ H+ + Bicarbonate in the cytosol. HCO3 equilibration reaction (EC 4.2.1.1), spontaneous (no gene).

Transport, Outer Membrane
- 4-Hydroxyphenylacetate [extracellular space] ⇌ 4-Hydroxyphenylacetate [periplasm]. 4-hydroxyphenylacetate transport via diffusion (extracellular to periplasm), encoded by WP_009242713.1.
- H+ [periplasm] + Salmochelin-S4-Fe-III [extracellular space] → H+ [cytosol] + Salmochelin-S4-Fe-III [periplasm]. Salmochelin S4 Fe III transport via ton system extracellular, no gene assigned.

Murein Recycling
- L-alanine-L-glutamate + H2O → L-Alanine + L-Glutamate in the cytosol. L-alanyl-gamma-L-glutamate peptidase (EC 3.4.13.18), encoded by WP_004845439.1.

Starch and sucrose metabolism
- H2O + Maltose → 2 D-Glucose in the cytosol. Alpha glucosidase (EC 3.2.1.20), encoded by WP_044997935.1 or WP_044998113.1.
- Maltose + Phosphate → D-Glucose + Beta D Glucose 1 phosphate in the cytosol. Maltose phosphorylase (EC 2.4.1.8), no gene assigned.

Vitamins and Cofactor Biosynthesis
- 2-C-methyl-D-erythritol 2,4-cyclodiphosphate + H+ + Ferredoxin (reduced form 4:2) → 1-hydroxy-2-methyl-2-(E)-butenyl 4-diphosphate + H2O + Ferredoxin (oxidized form 4:2) in the cytosol. 2C-methyl-D-erythritol 2,4 cyclodiphosphate dehydratase, encoded by WP_004845778.1.
- D-4'-Phosphopantothenate + CTP + L-Cysteine → N-((R)-4-Phosphopantothenoyl)-L-cysteine + CDP + H+ + Phosphate in the cytosol. Phosphopantothenate-cysteine ligase (EC 6.3.2.5), encoded by WP_009242910.1.

Photosynthesis
- H+ + NADPH + 0.5 O2 → H2O + NADP+ in the cytosol. Mehler reaction (EC 1.6.3.2), encoded by WP_004845908.1.

Sugar Metabolism
- Maltoheptaose → Maltooligosyltrehalose in the cytosol. MOTS, no gene assigned.
- H2O + Maltooligosyltrehalose → Maltopentaose + Trehalose in the cytosol. MOTH, no gene assigned.

NAD Metabolism
- ATP + Deamino-NAD+ + L-Glutamine + H2O → AMP + L-Glutamate + H+ + NAD+ + Diphosphate in the cytosol. Nicotinate-mononucleotide adenylyltransferase (EC 6.3.5.1), encoded by WP_004846701.1.
- Phosphate + N Ribosylnicotinamide C11H15N2O5 ⇌ H+ + Nicotinamide + Alpha-D-Ribose 1-phosphate in the cytosol. Purine nucleoside phosphorylase (EC 2.4.2.1), encoded by WP_009242611.1.

Nicotinate and nicotinamide metabolism
- H+ + Nicotinate + 5-Phospho-alpha-D-ribose 1-diphosphate → Nicotinate D-ribonucleotide + Diphosphate in the cytosol. NAPRTase (EC 2.4.2.11), encoded by WP_004847763.1.

Biomass and maintenance functions
- ATP + H2O → ADP + H+ + Phosphate in the cytosol. Nucleoside-triphosphatase (ATP) (EC 3.6.4.9), encoded by WP_004844949.1 or WP_004845694.1 or WP_004845891.1 or WP_009242365.1.
- ATP + H2O → ADP + H+ + Phosphate in the cytosol. ATP maintenance requirement (EC 3.6.1.15, 3.6.1.3, 3.6.1.5), spontaneous (no gene).

Nitrate Reduction Pathway
- 5 H+ + Nitrite + 2 Ferredoxin (reduced form 4:2) → H2O + 2 Ferredoxin (oxidized form 4:2) + Hydroxylamine in the cytosol. Nitrite Reductase (hydroxylamine forming), no gene assigned.

Sulfur metabolism
- H2O + 3'-Phosphoadenylyl sulfate → 2 H+ + Adenosine 3',5'-bisphosphate + Sulfate in the cytosol. PAPSSH (EC 3.6.2.2), no gene assigned.

Propanoate metabolism
- ATP + Bicarbonate + Propanoyl-CoA → ADP + H+ + (S)-Methylmalonyl-CoA + Phosphate in the cytosol. Propionyl-CoA carboxylase (EC 6.4.1.3), encoded by WP_004845023.1.

Central Metabolism
- ATP + Phosphate + Pyruvate → AMP + H+ + Phosphoenolpyruvate + Diphosphate in the cytosol. Pyruvate,phosphate dikinase. (EC 2.7.9.1), encoded by WP_004845402.1.

Respiration
- ATP + Diphosphate → ADP + Inorganic triphosphate in the cytosol. Polyphosphate kinase, encoded by WP_004846234.1 or WP_009242249.1.
- ATP + Phosphate → ADP + Diphosphate in the cytosol. Polyphosphate kinase, encoded by WP_004846234.1.

Nucleotides and nucleic acids
- ATP + 2-(Formamido)-N1-(5-phospho-D-ribosyl)acetamidine → ADP + 5-amino-1-(5-phospho-D-ribosyl)imidazole + H+ + Phosphate in the cytosol. Phosphoribosylaminoimidazole synthetase (EC 6.3.3.1), encoded by WP_004846773.1.
- 2 H2O + O2 + Urate → Allantoin + CO2 + Hydrogen peroxide in the cytosol. Uricase (EC 1.7.3.3), no gene assigned.

Cofactor Metabolism
- Fe2+ + Sirohydrochlorin 2 → 2 H+ + Siroheme in the cytosol. SHCHF2, encoded by WP_004845986.1.

Glycogen and sucrose metabolism
- H2O + Sucrose 6-phosphate → Phosphate + Sucrose in the cytosol. Sucrose-phosphate phosphatase (EC 3.1.3.24), no gene assigned.

Alanine, aspartate and glutamate metabolism
- Pyruvate + L-Serine ⇌ L-Alanine + Hydroxypyruvate in the cytosol. Serine-pyruvate aminotransferase (EC 2.6.1.51), no gene assigned.

Oxidoreduction of electron transfer metabolites
- H+ + NADPH + Succinyl-CoA ⇌ CoA + NADP+ + Succinic semialdehyde in the cytosol. Succinyl-coA reductase (NADPH) (EC 1.2.1.76), no gene assigned.

FUM transport
- Succinate [cytosol] + Fumarate [extracellular space] ⇌ Fumarate [cytosol] + Succinate [extracellular space]. Succinate:fumarate antiporter, encoded by WP_004847639.1.

Cofactor and Prosthetic Group Metabolism
- Hydrogen peroxide + Reduced thioredoxin → 2 H2O + Oxidized thioredoxin in the cytosol. Hydrogen peroxide reductase (thioredoxin) (EC 1.11.1.16), encoded by WP_004845228.1 and WP_004845492.1.

Aminosugar metabolism
- H2O + UDP-N-acetyl-D-glucosamine → N-Acetyl-D-mannosamine + H+ + UDP in the cytosol. UDP-N-acetyl-D-glucosamine 2-epimerase (Hydrolysis) (EC 5.1.3.7), encoded by WP_009242817.1.